MetaCyc:D-galactose degradation I (Leloir pathway) in an organism or community that the file does not name
Subsystem of Model Exported from COBRA Toolbox (emilpaulitz/PCM), a genome-scale metabolic model of an organism or community that the file does not name. It holds 5 reactions and 10 genes.

reaction | equation | compartment | EC | gene rule | PMID
Phosphoglucomutase | beta-D-glucose 6-phosphate ⇌ Glucose 1-phosphate | chloroplast | 5.4.2.2 | LOC122007892 or LOC122007905 or lcl_NC_055998.1_prot_XP_042413317.1_2969 or lcl_NC_055999.1_prot_XP_042418003.1_3064 or lcl_NC_056000.1_prot_XP_042419361.1_1701 or lcl_NC_056000.1_prot_XP_042419378.1_1705 or lcl_NC_056001.1_prot_XP_042426646.1_1618 | -
alpha-D-glucose 1,6-phosphomutase | 2 H+, proton + Glucose 1-phosphate ⇌ D-Glucose 6-phosphate | chloroplast | 5.4.2.2 | LOC122007892 or LOC122007905 or lcl_NC_056000.1_prot_XP_042419361.1_1701 or lcl_NC_056000.1_prot_XP_042419378.1_1705 or lcl_NC_056001.1_prot_XP_042426646.1_1618 | -
UDP-glucose:alpha-D-galactose-1-phosphate uridylyltransferase | UDP-Glucose + alpha-D-Galactose 1-phosphate ⇌ UDP-alpha-D-galactose + 2 H+, proton + Glucose 1-phosphate | chloroplast | 2.7.7.12 | - | -
UDPG epimerase | UDP-Glucose ⇌ UDP-alpha-D-galactose | chloroplast | 5.1.3.2 | LOC122052561 | -
ATP:alpha-D-galactose 1-phosphotransferase | Adenosine 5-triphosphate + H+, proton + alpha-D-Galactose ⇌ Adenosine 5-diphosphate + alpha-D-Galactose 1-phosphate | chloroplast | 2.7.1.6 | Potri.008G102800 or Potri.010G148100 | -

Genes: LOC122007892, LOC122007905, lcl_NC_056000.1_prot_XP_042419361.1_1701, lcl_NC_056000.1_prot_XP_042419378.1_1705, lcl_NC_056001.1_prot_XP_042426646.1_1618, lcl_NC_055998.1_prot_XP_042413317.1_2969, lcl_NC_055999.1_prot_XP_042418003.1_3064, LOC122052561, Potri.008G102800, Potri.010G148100